Cardiolipin Biosynthesis CL(i-12:0/i-13:0/a-21:0/a-17:0)[rac] (SMP0382273)

Organism: Homo sapiens
Category: Metabolite Pathway / Metabolic

Description:
Cardiolipin (CL) is an important component of the inner mitochondrial membrane where it constitutes about 20% of the total lipid composition. It is essential for the optimal function of numerous enzymes that are involved in mitochondrial energy metabolism (Wikipedia). Cardiolipin biosynthesis occurs mainly in the mitochondria, but there also exists an alternative synthesis route for CDP-diacylglycerol that takes place in the endoplasmic reticulum. This second route may supplement this pathway. All membrane-localized enzymes are coloured dark green in the image. First, dihydroxyacetone phosphate (or glycerone phosphate) from glycolysis is used by the cytosolic enzyme glycerol-3-phosphate dehydrogenase [NAD(+)] to synthesize sn-glycerol 3-phosphate. Second, the mitochondrial outer membrane enzyme glycerol-3-phosphate acyltransferase esterifies an acyl-group to the sn-1 position of sn-glycerol 3-phosphate to form 1-acyl-sn-glycerol 3-phosphate (lysophosphatidic acid or LPA). Third, the enzyme 1-acyl-sn-glycerol-3-phosphate acyltransferase converts LPA into phosphatidic acid (PA or 1,2-diacyl-sn-glycerol 3-phosphate) by esterifying an acyl-group to the sn-2 position of the glycerol backbone. PA is then transferred to the inner mitochondrial membrane to continue cardiolipin synthesis. Fourth, magnesium-dependent phosphatidate cytidylyltransferase catalyzes the conversion of PA into CDP-diacylglycerol. Fifth, CDP-diacylglycerol--glycerol-3-phosphate 3-phosphatidyltransferase synthesizes phosphatidylglycerophosphate (PGP). Sixth, phosphatidylglycerophosphatase and protein-tyrosine phosphatase dephosphorylates PGP to form phosphatidylglycerol (PG). Last, cardiolipin synthase catalyzes the synthesis of cardiolipin by transferring a phosphatidyl group from a second CDP-diacylglycerol to PG. It requires a divalent metal cation cofactor.

Proteins:
Glycerol-3-phosphate dehydrogenase [NAD(+)], cytoplasmic (GPD1, P21695); 1-Acyl-sn-glycerol-3-phosphate acyltransferase epsilon (AGPAT5, Q9NUQ2); Phosphatidate cytidylyltransferase 2 (CDS2, O95674); CDP-diacylglycerol--glycerol-3-phosphate 3-phosphatidyltransferase, mitochondrial (PGS1, Q32NB8); Phosphatidylglycerophosphatase and protein-tyrosine phosphatase 1 (PTPMT1, Q8WUK0); Cardiolipin synthase (CRLS1, Q9UJA2)

Metabolites:
CDP-DG(a-21:0/a-17:0); CDP-DG(i-12:0/i-13:0); Cytidine monophosphate; Cytidine triphosphate; Dihydroxyacetone phosphate; Glycerol 3-phosphate; Isododecanoyl-CoA; Isotridecanoyl-CoA; LysoPA(i-12:0/0:0); NAD; NADH; PA(i-12:0/i-13:0); PG(16:0/16:0); PGP(i-12:0/i-13:0)

Reactions among these elements:
1. Dihydroxyacetone phosphate + NADH => Glycerol 3-phosphate + NAD; catalyst: Glycerol-3-phosphate dehydrogenase [NAD(+)], cytoplasmic (GPD1)
2. Isododecanoyl-CoA + Glycerol 3-phosphate => Coenzyme A + LysoPA(i-12:0/0:0); catalyst: Glycerol-3-phosphate acyltransferase (GPAM)
3. LysoPA(i-12:0/0:0) + Isotridecanoyl-CoA => PA(i-12:0/i-13:0) + Coenzyme A; catalyst: 1-Acyl-sn-glycerol-3-phosphate acyltransferase epsilon (AGPAT5)
4. Cytidine triphosphate + PA(i-12:0/i-13:0) => Pyrophosphate + CDP-DG(i-12:0/i-13:0); catalyst: Phosphatidate cytidylyltransferase 2 (CDS2)
5. CDP-DG(i-12:0/i-13:0) + Glycerol 3-phosphate => PGP(i-12:0/i-13:0) + Cytidine monophosphate; catalyst: CDP-diacylglycerol--glycerol-3-phosphate 3-phosphatidyltransferase, mitochondrial (PGS1)

References:
PMID 16678169, PMID 21173190, PMID 22409430, PMID 16460752, PMID 24549054, PMID 7772607, PMID 14702039, PMID 17974005